AGORA2 Acinetobacter junii SH205: Transport, periplasmatic
Organism: Acinetobacter junii SH205
243 reactions.

- 2-Hydroxyphenylacetate [extracellular space] ⇌ 2-Hydroxyphenylacetate [periplasm]. 2-Hydroxyphenylacetate diffusion extracellular to periplasm, no gene assigned.
- 2-Hydroxyphenylacetate [periplasm] + H+ [periplasm] ⇌ 2-Hydroxyphenylacetate [cytosol] + H+ [cytosol]. 2-Hydroxyphenylacetate transport in via proton symport reversible, periplasmatic, no gene assigned.
- 4-hydroxyphenylacetate [extracellular space] ⇌ 4-hydroxyphenylacetate [periplasm]. 4-hydroxyphenylacetate diffusion extracellular to periplasm, no gene assigned.
- 4-hydroxyphenylacetate [periplasm] + H+ [periplasm] ⇌ 4-hydroxyphenylacetate [cytosol] + H+ [cytosol]. hydroxyphenylacetate transport in via proton symporter, periplasmatic, no gene assigned.
- 5-Fluorouracil [extracellular space] ⇌ 5-Fluorouracil [periplasm]. 5-Fluorouracil diffusion extracellular to periplasm, no gene assigned.
- 5-Fluorouracil [periplasm] ⇌ 5-Fluorouracil [cytosol]. 5-Fluorouracil transport via Faciliated Diffusion, periplasmatic, no gene assigned.
- 7-Aminoclonazepam [extracellular space] ⇌ 7-Aminoclonazepam [periplasm]. 7-Aminoclonazepam diffusion extracellular to periplasm, no gene assigned.
- 7-Aminoclonazepam [periplasm] ⇌ 7-Aminoclonazepam [cytosol]. 7-Aminoclonazepam transport, reversible, hypothetical reaction, periplasmatic, no gene assigned.
- Acetaldehyde [extracellular space] ⇌ Acetaldehyde [periplasm]. acetaldehyde diffusion extracellular to periplasm, no gene assigned.
- Acetaldehyde [periplasm] ⇌ Acetaldehyde [cytosol]. Acetaldehyde Reversible Transport, periplasmatic, no gene assigned.
- Acetate [extracellular space] ⇌ Acetate [periplasm]. acetate diffusion extracellular to periplasm, no gene assigned.
- Acetate [periplasm] ⇌ Acetate [cytosol]. acetate transporter, periplasmatic, no gene assigned.
- 2-Oxoglutarate [extracellular space] ⇌ 2-Oxoglutarate [periplasm]. 2-Oxoglutarate diffusion extracellular to periplasm, no gene assigned.
- 2-Oxoglutarate [periplasm] + H+ [periplasm] ⇌ 2-Oxoglutarate [cytosol] + H+ [cytosol]. 2-oxoglutarate reversible transport via symport, periplasmatic, no gene assigned.
- L-alanyl-L-aspartate [extracellular space] ⇌ L-alanyl-L-aspartate [periplasm]. L-alanyl-L-aspartate diffusion extracellular to periplasm, no gene assigned.
- L-alanyl-L-aspartate [periplasm] + ATP [cytosol] + H2O [cytosol] → ADP [cytosol] + L-alanyl-L-aspartate [cytosol] + H+ [cytosol] + phosphate [cytosol]. L-alanyl-L-aspartate transport via ABC system, periplasmatic, no gene assigned.
- L-alanyl-L-glutamine [extracellular space] ⇌ L-alanyl-L-glutamine [periplasm]. L-alanyl-L-glutamine diffusion extracellular to periplasm, no gene assigned.
- L-alanyl-L-glutamine [periplasm] + ATP [cytosol] + H2O [cytosol] → ADP [cytosol] + L-alanyl-L-glutamine [cytosol] + H+ [cytosol] + phosphate [cytosol]. L-alanyl-L-glutamine transport via ABC system, periplasmatic, no gene assigned.
- L-alanyl-L-glutamate [extracellular space] ⇌ L-alanyl-L-glutamate [periplasm]. L-alanyl-L-glutamate diffusion extracellular to periplasm, no gene assigned.
- L-alanyl-L-glutamate [periplasm] + ATP [cytosol] + H2O [cytosol] → ADP [cytosol] + L-alanyl-L-glutamate [cytosol] + H+ [cytosol] + phosphate [cytosol]. L-alanyl-L-glutamate transport via ABC system, periplasmatic, no gene assigned.
- L-alanylglycine [extracellular space] ⇌ L-alanylglycine [periplasm]. L-alanylglycine diffusion extracellular to periplasm, no gene assigned.
- L-alanylglycine [periplasm] + ATP [cytosol] + H2O [cytosol] → ADP [cytosol] + L-alanylglycine [cytosol] + H+ [cytosol] + phosphate [cytosol]. L-alanylglycine transport via ABC system, periplasmatic, no gene assigned.
- L-alanyl-L-histidine [extracellular space] ⇌ L-alanyl-L-histidine [periplasm]. L-alanyl-L-histidine diffusion extracellular to periplasm, no gene assigned.
- L-alanyl-L-histidine [periplasm] + ATP [cytosol] + H2O [cytosol] → ADP [cytosol] + L-alanyl-L-histidine [cytosol] + H+ [cytosol] + phosphate [cytosol]. L-alanyl-L-histidine transport via ABC system, periplasmatic, no gene assigned.
- L-alanyl-L-leucine [extracellular space] ⇌ L-alanyl-L-leucine [periplasm]. L-alanyl-L-leucine diffusion extracellular to periplasm, no gene assigned.
- L-alanyl-L-leucine [periplasm] + ATP [cytosol] + H2O [cytosol] → ADP [cytosol] + L-alanyl-L-leucine [cytosol] + H+ [cytosol] + phosphate [cytosol]. L-alanyl-L-leucine transport via ABC system, periplasmatic, no gene assigned.
- L-alanyl-L-threonine [extracellular space] ⇌ L-alanyl-L-threonine [periplasm]. L-alanyl-L-threonine diffusion extracellular to periplasm, no gene assigned.
- L-alanyl-L-threonine [periplasm] + ATP [cytosol] + H2O [cytosol] → ADP [cytosol] + L-alanyl-L-threonine [cytosol] + H+ [cytosol] + phosphate [cytosol]. L-alanyl-L-threonine transport via ABC system, periplasmatic, no gene assigned.
- D-alanine [extracellular space] ⇌ D-alanine [periplasm]. D-alanine diffusion extracellular to periplasm, no gene assigned.
- D-alanine [periplasm] + H+ [periplasm] ⇌ D-alanine [cytosol] + H+ [cytosol]. D-Alanine Transport via Proton Symport, periplasmatic, no gene assigned.
- L-alanine [extracellular space] ⇌ L-alanine [periplasm]. L-alanine diffusion extracellular to periplasm, no gene assigned.
- L-alanine [periplasm] ⇌ L-alanine [cytosol]. Transport of Alanine via Pat4, periplasmatic, no gene assigned.
- L-alanine [periplasm] + Sodium [periplasm] → L-alanine [cytosol] + Sodium [cytosol]. Alanine-Sodium Symporter, periplasmatic, no gene assigned.
- 7-Amino Nitrozepam [extracellular space] ⇌ 7-Amino Nitrozepam [periplasm]. 7-Amino Nitrozepam diffusion extracellular to periplasm, no gene assigned.
- 7-Amino Nitrozepam [periplasm] ⇌ 7-Amino Nitrozepam [cytosol]. 7-Amino Nitrozepam transport, reversible, hypothetical reaction, periplasmatic, no gene assigned.
- L-arginine [extracellular space] ⇌ L-arginine [periplasm]. L-arginine diffusion extracellular to periplasm, no gene assigned.
- L-arginine [periplasm] + H+ [periplasm] → L-arginine [cytosol] + H+ [cytosol]. L arginine transport in via proton symport, periplasmatic, no gene assigned.
- L-asparagine [extracellular space] ⇌ L-asparagine [periplasm]. L-asparagine diffusion extracellular to periplasm, no gene assigned.
- L-asparagine [periplasm] + H+ [periplasm] ⇌ L-asparagine [cytosol] + H+ [cytosol]. L-asparagine reversible transport via proton symport, periplasmatic, no gene assigned.
- L-aspartate [extracellular space] ⇌ L-aspartate [periplasm]. L-aspartate diffusion extracellular to periplasm, no gene assigned.
- L-aspartate [periplasm] + H+ [periplasm] ⇌ L-aspartate [cytosol] + H+ [cytosol]. L-aspartate reversible transport via proton symport, periplasmatic, no gene assigned.
- butanesulfonate [extracellular space] ⇌ butanesulfonate [periplasm]. butanesulfonate diffusion extracellular to periplasm, no gene assigned.
- ATP [cytosol] + butanesulfonate [periplasm] + H2O [cytosol] → ADP [cytosol] + butanesulfonate [cytosol] + H+ [cytosol] + phosphate [cytosol]. butanesulfonate transport via ABC system, periplasmatic, no gene assigned.
- calcium(2+) [extracellular space] ⇌ calcium(2+) [periplasm]. calcium(2+) diffusion extracellular to periplasm (EC 3.6.3.8), no gene assigned.
- ATP [cytosol] + calcium(2+) [periplasm] + H2O [cytosol] → ADP [cytosol] + calcium(2+) [cytosol] + H+ [cytosol] + phosphate [cytosol]. calcium transport via ABC system, periplasmatic (EC 3.6.3, 3.6.3.8), no gene assigned.
- ATP [cytosol] + Cadmium [cytosol] + H2O [cytosol] → ADP [cytosol] + Cadmium [periplasm] + H+ [cytosol] + phosphate [cytosol]. cadmium transport out via ABC system, periplasmatic, no gene assigned.
- Cadmium [cytosol] + H+ [periplasm] + potassium [periplasm] ⇌ Cadmium [periplasm] + H+ [cytosol] + potassium [cytosol]. cadmium transport out via antiport, reversible, periplasmatic, no gene assigned.
- Cadmium [extracellular space] ⇌ Cadmium [periplasm]. Cadmium diffusion extracellular to periplasm, no gene assigned.
- potassium [periplasm] ⇌ potassium [cytosol]. potassium transport via uniport reversible (facilitated diffusion), periplasmatic, no gene assigned.
- H+ [periplasm] + potassium [cytosol] → H+ [cytosol] + potassium [periplasm]. potassium proton antiporter irreversible, periplasmatic, no gene assigned.
- potassium [extracellular space] ⇌ potassium [periplasm]. potassium diffusion extracellular to periplasm, no gene assigned.
- H+ [periplasm] + potassium [periplasm] + Zinc [cytosol] ⇌ H+ [cytosol] + potassium [cytosol] + Zinc [periplasm]. ZN2t4, periplasmatic, no gene assigned.
- Zinc [extracellular space] ⇌ Zinc [periplasm]. Zinc diffusion extracellular to periplasm, no gene assigned.
- ATP [cytosol] + H2O [cytosol] + Zinc [periplasm] → ADP [cytosol] + H+ [cytosol] + phosphate [cytosol] + Zinc [cytosol]. zinc transport via ABC system, periplasmatic (EC 3.6.3.5), no gene assigned.
- L-cysteinylglycine [extracellular space] ⇌ L-cysteinylglycine [periplasm]. L-cysteinylglycine diffusion extracellular to periplasm, no gene assigned.
- ATP [cytosol] + L-cysteinylglycine [periplasm] + H2O [cytosol] → ADP [cytosol] + L-cysteinylglycine [cytosol] + H+ [cytosol] + phosphate [cytosol]. L-cysteinylglycine transport via ABC system, periplasmatic, no gene assigned.
- Chloramphenicol [extracellular space] ⇌ Chloramphenicol [periplasm]. Chloramphenicol diffusion extracellular to periplasm, no gene assigned.
- Chloramphenicol [periplasm] ⇌ Chloramphenicol [cytosol]. Chloramphenicol transport, reversible, hypothetical reaction, periplasmatic, no gene assigned.
- Choline [extracellular space] ⇌ Choline [periplasm]. Choline diffusion extracellular to periplasm, no gene assigned.
- Choline [periplasm] + H+ [periplasm] ⇌ Choline [cytosol] + H+ [cytosol]. choline transport via proton symport, reversible, periplasmatic, no gene assigned.
- Chloride [extracellular space] ⇌ Chloride [periplasm]. Chloride diffusion extracellular to periplasm, no gene assigned.
- Chloride [periplasm] ⇌ Chloride [cytosol]. Major Facilitator(MFS) TCDB:2.A.1.14.6, periplasmatic, no gene assigned.
- CO2 [extracellular space] ⇌ CO2 [periplasm]. carbon dioxide diffusion extracellular to periplasm, no gene assigned.
- CO2 [periplasm] ⇌ CO2 [cytosol]. CO2 Transporter via Diffusion, periplasmatic, no gene assigned.
- Co2+ [extracellular space] ⇌ Co2+ [periplasm]. Co2+ diffusion extracellular to periplasm, no gene assigned.
- Co2+ [cytosol] ⇌ Co2+ [periplasm]. cobalt transport in/out via permease (no H+), periplasmatic, no gene assigned.
- cytosine [extracellular space] ⇌ cytosine [periplasm]. cytosine diffusion extracellular to periplasm, no gene assigned.
- cytosine [periplasm] + H+ [periplasm] → cytosine [cytosol] + H+ [cytosol]. cytosine transport in via proton symport, periplasmatic, no gene assigned.
- Cu2+ [extracellular space] ⇌ Cu2+ [periplasm]. Cu2+ diffusion extracellular to periplasm, no gene assigned.
- ATP [cytosol] + Cu2+ [periplasm] + H2O [cytosol] → ADP [cytosol] + Cu2+ [cytosol] + H+ [cytosol] + phosphate [cytosol]. Copper transport via ABC system, periplasmatic, no gene assigned.
- ATP [cytosol] + Cu2+ [cytosol] + H2O [cytosol] → ADP [cytosol] + Cu2+ [periplasm] + H+ [cytosol] + phosphate [cytosol]. Copper export via ATPase, periplasmatic, no gene assigned.
- Clonazepam [extracellular space] ⇌ Clonazepam [periplasm]. Clonazepam diffusion extracellular to periplasm, no gene assigned.
- Clonazepam [periplasm] ⇌ Clonazepam [cytosol]. Clonazepam transport, reversible, hypothetical reaction, periplasmatic, no gene assigned.
- Ethanolamine [extracellular space] ⇌ Ethanolamine [periplasm]. etha[c] diffusion extracellular to periplasm, no gene assigned.
- Ethanolamine [periplasm] + H+ [periplasm] → Ethanolamine [cytosol] + H+ [cytosol]. Ethanolamine transport in via proton symport, periplasmatic, no gene assigned.
- ethanesulfonate [extracellular space] ⇌ ethanesulfonate [periplasm]. ethanesulfonate diffusion extracellular to periplasm, no gene assigned.
- ATP [cytosol] + ethanesulfonate [periplasm] + H2O [cytosol] → ADP [cytosol] + ethanesulfonate [cytosol] + H+ [cytosol] + phosphate [cytosol]. ethanesulfonate transport via ABC system, periplasmatic, no gene assigned.
- Ethanol [extracellular space] ⇌ Ethanol [periplasm]. ethanol diffusion extracellular to periplasm, no gene assigned.
- Ethanol [periplasm] + H+ [periplasm] ⇌ Ethanol [cytosol] + H+ [cytosol]. ethanol reversible transport via proton symport, periplasmatic, no gene assigned.
- 5-Fluorocytosine [extracellular space] ⇌ 5-Fluorocytosine [periplasm]. 5-Fluorocytosine diffusion extracellular to periplasm, no gene assigned.
- 5-Fluorocytosine [periplasm] ⇌ 5-Fluorocytosine [cytosol]. 5-fluorocytosine transport via Faciliated Diffusion, periplasmatic, no gene assigned.
- Fe2+ [extracellular space] ⇌ Fe2+ [periplasm]. Fe2+ diffusion extracellular to periplasm, no gene assigned.
- ATP [cytosol] + Fe2+ [periplasm] + H2O [cytosol] → ADP [cytosol] + Fe2+ [cytosol] + H+ [cytosol] + phosphate [cytosol]. iron (II) transport via ABC system, periplasmatic, no gene assigned.
- Fe3+ [extracellular space] ⇌ Fe3+ [periplasm]. Fe3+ diffusion extracellular to periplasm, no gene assigned.
- ATP [cytosol] + Fe3+ [periplasm] + H2O [cytosol] → ADP [cytosol] + Fe3+ [cytosol] + H+ [cytosol] + phosphate [cytosol]. iron (III) transport via ABC system, periplasmatic (EC 3.6.3.30), no gene assigned.
- D-Fructose [extracellular space] ⇌ D-Fructose [periplasm]. D-Fructose diffusion extracellular to periplasm, no gene assigned.
- D-Fructose [periplasm] + Phosphoenolpyruvate [cytosol] → D-Fructose 1-phosphate [cytosol] + Pyruvate [cytosol]. D-fructose transport via PEP:Pyr PTS, periplasmatic, no gene assigned.
- Fumarate [extracellular space] ⇌ Fumarate [periplasm]. Fumarate diffusion extracellular to periplasm, no gene assigned.
- Fumarate [periplasm] + H+ [periplasm] ⇌ Fumarate [cytosol] + H+ [cytosol]. fumarate reversible transport via symport, periplasmatic, no gene assigned.
- D-gluconate [extracellular space] ⇌ D-gluconate [periplasm]. D-gluconate diffusion extracellular to periplasm, no gene assigned.
- D-glucose [extracellular space] ⇌ D-glucose [periplasm]. D-glucose diffusion extracellular to periplasm, no gene assigned.
- L-glutamate [extracellular space] ⇌ L-glutamate [periplasm]. L-glutamate diffusion extracellular to periplasm, no gene assigned.
- L-glutamate [periplasm] + H+ [periplasm] ⇌ L-glutamate [cytosol] + H+ [cytosol]. L-glutamate transport via proton symport, reversible, periplasmatic, no gene assigned.
- L-glutamate [periplasm] + Sodium [periplasm] ⇌ L-glutamate [cytosol] + Sodium [cytosol]. Na+/glutamate symport (reversible), periplasmatic, no gene assigned.
- Glycyl-L-asparagine [extracellular space] ⇌ Glycyl-L-asparagine [periplasm]. Glycyl-L-asparagine diffusion extracellular to periplasm, no gene assigned.
- ATP [cytosol] + Glycyl-L-asparagine [periplasm] + H2O [cytosol] → ADP [cytosol] + Glycyl-L-asparagine [cytosol] + H+ [cytosol] + phosphate [cytosol]. Glycyl-L-asparagine transport via ABC system, periplasmatic, no gene assigned.
- Glycyl-L-aspartate [extracellular space] ⇌ Glycyl-L-aspartate [periplasm]. Glycyl-L-aspartate diffusion extracellular to periplasm, no gene assigned.
- ATP [cytosol] + Glycyl-L-aspartate [periplasm] + H2O [cytosol] → ADP [cytosol] + Glycyl-L-aspartate [cytosol] + H+ [cytosol] + phosphate [cytosol]. Glycyl-L-aspartate transport via ABC system, periplasmatic, no gene assigned.
- Gly-Cys [extracellular space] ⇌ Gly-Cys [periplasm]. Gly-Cys diffusion extracellular to periplasm, no gene assigned.
- ATP [cytosol] + Gly-Cys [periplasm] + H2O [cytosol] → ADP [cytosol] + Gly-Cys [cytosol] + H+ [cytosol] + phosphate [cytosol]. Gly-Cys ABC transporter, periplasmatic, no gene assigned.
- Glycerol [extracellular space] ⇌ Glycerol [periplasm]. Glycerol diffusion extracellular to periplasm, no gene assigned.
- Glycerol [cytosol] ⇌ Glycerol [periplasm]. Glycerol Transport via Channel, periplasmatic, no gene assigned.
- Glycyl-L-glutamine [extracellular space] ⇌ Glycyl-L-glutamine [periplasm]. Glycyl-L-glutamine diffusion extracellular to periplasm, no gene assigned.
- ATP [cytosol] + Glycyl-L-glutamine [periplasm] + H2O [cytosol] → ADP [cytosol] + Glycyl-L-glutamine [cytosol] + H+ [cytosol] + phosphate [cytosol]. Glycyl-L-glutamine transport via ABC system, periplasmatic, no gene assigned.
- Glycyl-L-glutamate [extracellular space] ⇌ Glycyl-L-glutamate [periplasm]. Glycyl-L-glutamate diffusion extracellular to periplasm, no gene assigned.
- ATP [cytosol] + Glycyl-L-glutamate [periplasm] + H2O [cytosol] → ADP [cytosol] + Glycyl-L-glutamate [cytosol] + H+ [cytosol] + phosphate [cytosol]. Glycyl-L-glutamate transport via ABC system, periplasmatic, no gene assigned.
- Glycylleucine [extracellular space] ⇌ Glycylleucine [periplasm]. Glycylleucine diffusion extracellular to periplasm, no gene assigned.
- Glycylleucine [periplasm] + H+ [periplasm] → Glycylleucine [cytosol] + H+ [cytosol]. Transport of Glycylleucine by the Apical Pept1 Amino Acid Transporters, periplasmatic, no gene assigned.
- Glycyl-L-methionine [extracellular space] ⇌ Glycyl-L-methionine [periplasm]. Glycyl-L-methionine diffusion extracellular to periplasm, no gene assigned.
- ATP [cytosol] + Glycyl-L-methionine [periplasm] + H2O [cytosol] → ADP [cytosol] + Glycyl-L-methionine [cytosol] + H+ [cytosol] + phosphate [cytosol]. Glycyl-L-methionine transport via ABC system, periplasmatic, no gene assigned.
- Glycylphenylalanine [extracellular space] ⇌ Glycylphenylalanine [periplasm]. Glycylphenylalanine diffusion extracellular to periplasm, no gene assigned.
- ATP [cytosol] + Glycylphenylalanine [periplasm] + H2O [cytosol] → ADP [cytosol] + Glycylphenylalanine [cytosol] + H+ [cytosol] + phosphate [cytosol]. Glycyl-L-phenylalanine transport via ABC system, periplasmatic, no gene assigned.
- Glycylproline [extracellular space] ⇌ Glycylproline [periplasm]. Glycylproline diffusion extracellular to periplasm, no gene assigned.
- ATP [cytosol] + Glycylproline [periplasm] + H2O [cytosol] → ADP [cytosol] + Glycylproline [cytosol] + H+ [cytosol] + phosphate [cytosol]. Glycyl-L-proline transport via ABC system, periplasmatic, no gene assigned.
- Glycyl-L-tyrosine [extracellular space] ⇌ Glycyl-L-tyrosine [periplasm]. Glycyl-L-tyrosine diffusion extracellular to periplasm, no gene assigned.
- ATP [cytosol] + Glycyl-L-tyrosine [periplasm] + H2O [cytosol] → ADP [cytosol] + Glycyl-L-tyrosine [cytosol] + H+ [cytosol] + phosphate [cytosol]. Glycyl-L-tyrosine transport via ABC system, periplasmatic, no gene assigned.
- Glycine [extracellular space] ⇌ Glycine [periplasm]. Glycine diffusion extracellular to periplasm, no gene assigned.
- Glycine [periplasm] + H+ [periplasm] ⇌ Glycine [cytosol] + H+ [cytosol]. Glycine Reversible Transport via Proton Symport, periplasmatic, no gene assigned.
- H2O [extracellular space] ⇌ H2O [periplasm]. Water diffusion extracellular to periplasm, no gene assigned.
- H2O [periplasm] ⇌ H2O [cytosol]. H2O Transport via Diffusion, periplasmatic, no gene assigned.
- Hexadecanoate (n-C16:0) [extracellular space] ⇌ Hexadecanoate (n-C16:0) [periplasm]. Hexadecanoate (n-C16:0) diffusion extracellular to periplasm, no gene assigned.
- H+ [periplasm] + Hexadecanoate (n-C16:0) [periplasm] → H+ [cytosol] + Hexadecanoate (n-C16:0) [cytosol]. Hexadecanoate transport via proton symport, periplasmatic, no gene assigned.
- hexanesulfonate [extracellular space] ⇌ hexanesulfonate [periplasm]. hexanesulfonate diffusion extracellular to periplasm, no gene assigned.
- ATP [cytosol] + H2O [cytosol] + hexanesulfonate [periplasm] → ADP [cytosol] + H+ [cytosol] + hexanesulfonate [cytosol] + phosphate [cytosol]. hexanesulfonate transport via ABC system, periplasmatic, no gene assigned.
- ATP [cytosol] + H2O [cytosol] + Hg2+ [cytosol] → ADP [cytosol] + H+ [cytosol] + Hg2+ [periplasm] + phosphate [cytosol]. Mercury (Hg+2) ABC transporter, periplasmatic, no gene assigned.
- Hg2+ [extracellular space] ⇌ Hg2+ [periplasm]. Hg2+ diffusion extracellular to periplasm, no gene assigned.
- L-histidine [extracellular space] ⇌ L-histidine [periplasm]. L-histidine diffusion extracellular to periplasm, no gene assigned.
- L-histidine [cytosol] ⇌ L-histidine [periplasm]. Transport of L-Histidine by Y+ Transporter, periplasmatic, no gene assigned.
- H+ [periplasm] + L-histidine [periplasm] → H+ [cytosol] + L-histidine [cytosol]. L histidine transport in via proton symport, periplasmatic, no gene assigned.
- Hypoxanthine [extracellular space] ⇌ Hypoxanthine [periplasm]. Hypoxanthine diffusion extracellular to periplasm, no gene assigned.
- Hypoxanthine [periplasm] ⇌ Hypoxanthine [cytosol]. Hypoxanthine Transport, periplasmatic, no gene assigned.
- H+ [extracellular space] ⇌ H+ [periplasm]. proton diffusion extracellular to periplasm, no gene assigned.
- L-isoleucine [extracellular space] ⇌ L-isoleucine [periplasm]. L-isoleucine diffusion extracellular to periplasm, no gene assigned.
- H+ [periplasm] + L-isoleucine [periplasm] ⇌ H+ [cytosol] + L-isoleucine [cytosol]. L-isoleucine reversible transport via proton symport, periplasmatic, no gene assigned.
- L-isoleucine [periplasm] + Sodium [periplasm] → L-isoleucine [cytosol] + Sodium [cytosol]. Transport of L-Isoleucine  via Sodium Symport, periplasmatic, no gene assigned.
- Isethionic acid [extracellular space] ⇌ Isethionic acid [periplasm]. Isethionic acid diffusion extracellular to periplasm, no gene assigned.
- ATP [cytosol] + H2O [cytosol] + Isethionic acid [periplasm] → ADP [cytosol] + H+ [cytosol] + Isethionic acid [cytosol] + phosphate [cytosol]. isethionate transport via ABC system, periplasmatic, no gene assigned.
- D-lactate [extracellular space] ⇌ D-lactate [periplasm]. D-lactate diffusion extracellular to periplasm, no gene assigned.
- H+ [periplasm] + D-lactate [periplasm] ⇌ H+ [cytosol] + D-lactate [cytosol]. D-Lactate Transport via Proton Symport, periplasmatic, no gene assigned.
- L-lactate [extracellular space] ⇌ L-lactate [periplasm]. L-lactate diffusion extracellular to periplasm, no gene assigned.
- H+ [periplasm] + L-lactate [periplasm] ⇌ H+ [cytosol] + L-lactate [cytosol]. L-Lactate Reversible Transport via Proton Symport, periplasmatic, no gene assigned.
- L-cysteate(1-) [extracellular space] ⇌ L-cysteate(1-) [periplasm]. L-cysteate(1-) diffusion extracellular to periplasm, no gene assigned.
- L-cysteate(1-) [periplasm] + ATP [cytosol] + H2O [cytosol] → L-cysteate(1-) [cytosol] + ADP [cytosol] + H+ [cytosol] + phosphate [cytosol]. L-cysteate transport via ABC system, periplasmatic, no gene assigned.
- L-leucine [extracellular space] ⇌ L-leucine [periplasm]. L-leucine diffusion extracellular to periplasm, no gene assigned.
- H+ [periplasm] + L-leucine [periplasm] ⇌ H+ [cytosol] + L-leucine [cytosol]. L-leucine reversible transport via proton symport, periplasmatic, no gene assigned.
- L-leucine [periplasm] + Sodium [periplasm] → L-leucine [cytosol] + Sodium [cytosol]. Transport of L-Leucine via Sodium Symport, periplasmatic, no gene assigned.
- L-lysine [extracellular space] ⇌ L-lysine [periplasm]. L-lysine diffusion extracellular to periplasm, no gene assigned.
- H+ [periplasm] + L-lysine [cytosol] → H+ [cytosol] + L-lysine [periplasm]. L-lysine transport out via proton antiport (cytoplasm to extracellular), periplasmatic, no gene assigned.
- L-malate [extracellular space] ⇌ L-malate [periplasm]. (S)-malate(2-) diffusion extracellular to periplasm, no gene assigned.
- L-malate [periplasm] + Sodium [periplasm] ⇌ L-malate [cytosol] + Sodium [cytosol]. na1[c]/malate symporter, periplasmatic, no gene assigned.
- H+ [periplasm] + L-malate [periplasm] ⇌ H+ [cytosol] + L-malate [cytosol]. L-malate reversible transport via proton symport, periplasmatic, no gene assigned.
- methanol [extracellular space] ⇌ methanol [periplasm]. methanol diffusion extracellular to periplasm, no gene assigned.
- methanol [periplasm] ⇌ methanol [cytosol]. Methanol Diffusion, periplasmatic, no gene assigned.
- L-methionyl-L-alanine [extracellular space] ⇌ L-methionyl-L-alanine [periplasm]. L-methionyl-L-alanine diffusion extracellular to periplasm, no gene assigned.
- ATP [cytosol] + H2O [cytosol] + L-methionyl-L-alanine [periplasm] → ADP [cytosol] + H+ [cytosol] + L-methionyl-L-alanine [cytosol] + phosphate [cytosol]. L-methionyl-L-alanine transport via ABC system, periplasmatic, no gene assigned.
- L-methionine-R-sulfoxide [extracellular space] ⇌ L-methionine-R-sulfoxide [periplasm]. L-methionine-R-sulfoxide diffusion extracellular to periplasm, no gene assigned.
- ATP [cytosol] + H2O [cytosol] + L-methionine-R-sulfoxide [periplasm] → ADP [cytosol] + H+ [cytosol] + L-methionine-R-sulfoxide [cytosol] + phosphate [cytosol]. L-methionine R-oxide transport via ABC system, periplasmatic, no gene assigned.
- L-Methionine Sulfoxide [extracellular space] ⇌ L-Methionine Sulfoxide [periplasm]. L-Methionine Sulfoxide diffusion extracellular to periplasm, no gene assigned.
- ATP [cytosol] + H2O [cytosol] + L-Methionine Sulfoxide [periplasm] → ADP [cytosol] + H+ [cytosol] + L-Methionine Sulfoxide [cytosol] + phosphate [cytosol]. L-methionine S-oxide transport via ABC system, periplasmatic, no gene assigned.
- D-Methionine [extracellular space] ⇌ D-Methionine [periplasm]. D-Methionine diffusion extracellular to periplasm, no gene assigned.
- ATP [cytosol] + H2O [cytosol] + D-Methionine [periplasm] → ADP [cytosol] + H+ [cytosol] + D-Methionine [cytosol] + phosphate [cytosol]. D-methionine transport via ABC system, periplasmatic, no gene assigned.
- L-methionine [extracellular space] ⇌ L-methionine [periplasm]. L-methionine diffusion extracellular to periplasm, no gene assigned.
- ATP [cytosol] + H2O [cytosol] + L-methionine [periplasm] → ADP [cytosol] + H+ [cytosol] + L-methionine [cytosol] + phosphate [cytosol]. L-methionine transport via ABC system, periplasmatic, no gene assigned.
- H+ [periplasm] + L-methionine [periplasm] ⇌ H+ [cytosol] + L-methionine [cytosol]. L-methionine reversible transport via proton symport, periplasmatic, no gene assigned.
- magnesium [extracellular space] ⇌ magnesium [periplasm]. magnesium diffusion extracellular to periplasm, no gene assigned.
- ATP [cytosol] + H2O [cytosol] + magnesium [periplasm] → ADP [cytosol] + H+ [cytosol] + magnesium [cytosol] + phosphate [cytosol]. magnesium transport via ABC system, periplasmatic, no gene assigned.
- magnesium [cytosol] ⇌ magnesium [periplasm]. magnesium transport in/out via permease (no H+), periplasmatic, no gene assigned.
- Menaquinone 8 [cytosol] ⇌ Menaquinone 8 [periplasm]. Menaquinone Secretion/ Uptake (Menaquinone 8), periplasmatic, no gene assigned.
- Menaquinone 8 [extracellular space] ⇌ Menaquinone 8 [periplasm]. Menaquinone 8 diffusion extracellular to periplasm, no gene assigned.
- Mn2+ [extracellular space] ⇌ Mn2+ [periplasm]. Mn2+ diffusion extracellular to periplasm, no gene assigned.
- ATP [cytosol] + H2O [cytosol] + Mn2+ [periplasm] → ADP [cytosol] + H+ [cytosol] + Mn2+ [cytosol] + phosphate [cytosol]. manganese transport via ABC system, periplasmatic, no gene assigned.
- 3-(n-Morpholino)Propanesulfonic Acid [extracellular space] ⇌ 3-(n-Morpholino)Propanesulfonic Acid [periplasm]. 3-(n-Morpholino)Propanesulfonic Acid diffusion extracellular to periplasm, no gene assigned.
- ATP [cytosol] + H2O [cytosol] + 3-(n-Morpholino)Propanesulfonic Acid [periplasm] → ADP [cytosol] + H+ [cytosol] + 3-(n-Morpholino)Propanesulfonic Acid [cytosol] + phosphate [cytosol]. MOPS transport via ABC system, periplasmatic, no gene assigned.
- methanesulfonate [extracellular space] ⇌ methanesulfonate [periplasm]. methanesulfonate diffusion extracellular to periplasm, no gene assigned.
- ATP [cytosol] + H2O [cytosol] + methanesulfonate [periplasm] → ADP [cytosol] + H+ [cytosol] + methanesulfonate [cytosol] + phosphate [cytosol]. methanesulfonate transport via ABC system (periplasm), periplasmatic, no gene assigned.
- Sodium [extracellular space] ⇌ Sodium [periplasm]. Sodium diffusion extracellular to periplasm, no gene assigned.
- H+ [cytosol] + Nicotinate [cytosol] ⇌ H+ [periplasm] + Nicotinate [periplasm]. Nicotinic acid transport by proton symport reversible, periplasmatic, no gene assigned.
- Nicotinate [extracellular space] ⇌ Nicotinate [periplasm]. Nicotinate diffusion extracellular to periplasm, no gene assigned.
- Nitrosochloramphenicol [extracellular space] ⇌ Nitrosochloramphenicol [periplasm]. Nitrosochloramphenicol diffusion extracellular to periplasm, no gene assigned.
- Nitrosochloramphenicol [periplasm] ⇌ Nitrosochloramphenicol [cytosol]. Nitrosochloramphenicol transport, reversible, hypothetical reaction, periplasmatic, no gene assigned.
- Ammonium [periplasm] ⇌ Ammonium [cytosol]. Transport of Ammonium ion, periplasmatic, no gene assigned.
- Ammonium [extracellular space] ⇌ Ammonium [periplasm]. Ammonium diffusion extracellular to periplasm, no gene assigned.
- Nitrite [extracellular space] ⇌ Nitrite [periplasm]. Nitrite diffusion extracellular to periplasm, no gene assigned.
- Nitrate [extracellular space] ⇌ Nitrate [periplasm]. Nitrate diffusion extracellular to periplasm, no gene assigned.
- H+ [periplasm] + Nitrate [periplasm] → H+ [cytosol] + Nitrate [cytosol]. nitrate transport in via proton symport, periplasmatic, no gene assigned.
- Nitrite [cytosol] + Nitrate [periplasm] → Nitrite [periplasm] + Nitrate [cytosol]. nitrate transport in via nitrite antiport, periplasmatic, no gene assigned.
- Nitrazepam, Benzalin, Neozepam [extracellular space] ⇌ Nitrazepam, Benzalin, Neozepam [periplasm]. Nitrazepam, Benzalin, Neozepam diffusion extracellular to periplasm, no gene assigned.
- Nitrazepam, Benzalin, Neozepam [periplasm] ⇌ Nitrazepam, Benzalin, Neozepam [cytosol]. Nitrazepam transport, reversible, hypothetical reaction, periplasmatic, no gene assigned.
- O2 [extracellular space] ⇌ O2 [periplasm]. O2 diffusion extracellular to periplasm, no gene assigned.
- O2 [periplasm] ⇌ O2 [cytosol]. O2 Transport (Diffusion), periplasmatic, no gene assigned.
- octadecanoate (n-C18:0) [extracellular space] ⇌ octadecanoate (n-C18:0) [periplasm]. octadecanoate (n-C18:0) diffusion extracellular to periplasm, no gene assigned.
- H+ [periplasm] + octadecanoate (n-C18:0) [periplasm] → H+ [cytosol] + octadecanoate (n-C18:0) [cytosol]. Octadecanoate transport via proton symport, periplasmatic, no gene assigned.
- oxalate(2-) [cytosol] → oxalate(2-) [periplasm]. Oxalate secretion by diffusion, periplasmatic, no gene assigned.
- oxalate(2-) [extracellular space] ⇌ oxalate(2-) [periplasm]. oxalate(2-) diffusion extracellular to periplasm, no gene assigned.
- Lead [extracellular space] ⇌ Lead [periplasm]. Lead diffusion extracellular to periplasm, no gene assigned.
- ATP [cytosol] + H2O [cytosol] + Lead [cytosol] → ADP [cytosol] + H+ [cytosol] + Lead [periplasm] + phosphate [cytosol]. Lead (Pb+2) ABC transporter, periplasmatic, no gene assigned.
- L-phenylalanine [extracellular space] ⇌ L-phenylalanine [periplasm]. L-phenylalanine diffusion extracellular to periplasm, no gene assigned.
- H+ [periplasm] + L-phenylalanine [periplasm] ⇌ H+ [cytosol] + L-phenylalanine [cytosol]. L-phenylalanine reversible transport via proton symport, periplasmatic, no gene assigned.
- Pimelate [extracellular space] ⇌ Pimelate [periplasm]. Pimelate diffusion extracellular to periplasm, no gene assigned.
- Pimelate [periplasm] ⇌ Pimelate [cytosol]. pimelate transport via diffusion, reversible, periplasmatic, no gene assigned.
- ATP [cytosol] + H2O [cytosol] + phosphate [periplasm] → ADP [cytosol] + H+ [cytosol] + 2 phosphate [cytosol]. phosphate transport via ABC system, periplasmatic, no gene assigned.
- H+ [periplasm] + phosphate [periplasm] → H+ [cytosol] + phosphate [cytosol]. PIt6b irreversible, periplasmatic, no gene assigned.
- 3 Sodium [periplasm] + phosphate [periplasm] → 3 Sodium [cytosol] + phosphate [cytosol]. PIt7ir, periplasmatic, no gene assigned.
- phosphate [extracellular space] ⇌ phosphate [periplasm]. hydrogenphosphate diffusion extracellular to periplasm, no gene assigned.
- (R)-Pantothenate [extracellular space] ⇌ (R)-Pantothenate [periplasm]. (R)-Pantothenate diffusion extracellular to periplasm, no gene assigned.
- Sodium [periplasm] + (R)-Pantothenate [periplasm] → Sodium [cytosol] + (R)-Pantothenate [cytosol]. Pantothenate sodium symporter, periplasmatic, no gene assigned.
- Propionate [extracellular space] ⇌ Propionate [periplasm]. propionate diffusion extracellular to periplasm, no gene assigned.
- H+ [periplasm] + Propionate [periplasm] → H+ [cytosol] + Propionate [cytosol]. propionate transport in via proton symport irreversible, periplasmatic, no gene assigned.
- H+ [cytosol] + Propionate [cytosol] ⇌ H+ [periplasm] + Propionate [periplasm]. Propionate transport via proton symport reversible, periplasmatic, no gene assigned.
- H+ [cytosol] + Diphosphate [cytosol] → H+ [periplasm] + Diphosphate [periplasm]. Diphosphate export via proton symport, periplasmatic, no gene assigned.
- Diphosphate [extracellular space] ⇌ Diphosphate [periplasm]. Diphosphate diffusion extracellular to periplasm, no gene assigned.
- L-proline [extracellular space] ⇌ L-proline [periplasm]. L-proline diffusion extracellular to periplasm, no gene assigned.
- H+ [periplasm] + L-proline [periplasm] ⇌ H+ [cytosol] + L-proline [cytosol]. L-Proline Reversible Transport via Proton Symport, periplasmatic, no gene assigned.
- L-proline [cytosol] → L-proline [periplasm]. L-proline export via diffusion, periplasmatic, no gene assigned.
- Sodium [periplasm] + L-proline [periplasm] → Sodium [cytosol] + L-proline [cytosol]. Na+/Proline-L Symporter, periplasmatic, no gene assigned.
- D-serine [extracellular space] ⇌ D-serine [periplasm]. D-serine diffusion extracellular to periplasm, no gene assigned.
- H+ [periplasm] + D-serine [periplasm] ⇌ H+ [cytosol] + D-serine [cytosol]. d_Serine transport via proton symport, periplasmatic, no gene assigned.
- L-serine [extracellular space] ⇌ L-serine [periplasm]. L-serine diffusion extracellular to periplasm, no gene assigned.
- H+ [periplasm] + L-serine [periplasm] ⇌ H+ [cytosol] + L-serine [cytosol]. L-serine reversible transport via proton symport, periplasmatic, no gene assigned.
- sulfate [extracellular space] ⇌ sulfate [periplasm]. sulfate diffusion extracellular to periplasm, no gene assigned.
- H+ [periplasm] + sulfate [periplasm] ⇌ H+ [cytosol] + sulfate [cytosol]. sulfate transport in via proton symport, periplasmatic, no gene assigned.
- ATP [cytosol] + H2O [cytosol] + sulfate [cytosol] → ADP [cytosol] + H+ [cytosol] + phosphate [cytosol] + sulfate [periplasm]. Active Transport, periplasmatic, no gene assigned.
- Succinate [extracellular space] ⇌ Succinate [periplasm]. Succinate diffusion extracellular to periplasm, no gene assigned.
- H+ [periplasm] + Succinate [periplasm] ⇌ H+ [cytosol] + Succinate [cytosol]. succinate transport via proton symport, periplasmatic, no gene assigned.
- sulfoacetate [extracellular space] ⇌ sulfoacetate [periplasm]. sulfoacetate diffusion extracellular to periplasm, no gene assigned.
- ATP [cytosol] + H2O [cytosol] + sulfoacetate [periplasm] → ADP [cytosol] + H+ [cytosol] + phosphate [cytosol] + sulfoacetate [cytosol]. sulfoacetate transport via ABC system, periplasmatic, no gene assigned.
- Taurine [extracellular space] ⇌ Taurine [periplasm]. Taurine diffusion extracellular to periplasm, no gene assigned.
- ATP [cytosol] + H2O [cytosol] + Taurine [periplasm] → ADP [cytosol] + H+ [cytosol] + phosphate [cytosol] + Taurine [cytosol]. taurine transport via ABC system, periplasmatic (EC 3.6.3.36), no gene assigned.
- L-tryptophan [extracellular space] ⇌ L-tryptophan [periplasm]. L-tryptophan diffusion extracellular to periplasm, no gene assigned.
- H+ [periplasm] + L-tryptophan [periplasm] ⇌ H+ [cytosol] + L-tryptophan [cytosol]. L-tryptophan reversible transport via proton symport, periplasmatic, no gene assigned.
- thiosulfate(2-) [extracellular space] ⇌ thiosulfate(2-) [periplasm]. thiosulfate(2-) diffusion extracellular to periplasm, no gene assigned.
- ATP [cytosol] + H2O [cytosol] + thiosulfate(2-) [periplasm] → ADP [cytosol] + H+ [cytosol] + phosphate [cytosol] + thiosulfate(2-) [cytosol]. thiosulfate transport via ABC system, periplasmatic (EC 3.6.3.25), no gene assigned.
- tetradecanoate (n-C14:0) [extracellular space] ⇌ tetradecanoate (n-C14:0) [periplasm]. tetradecanoate (n-C14:0) diffusion extracellular to periplasm, no gene assigned.
- H+ [periplasm] + tetradecanoate (n-C14:0) [periplasm] → H+ [cytosol] + tetradecanoate (n-C14:0) [cytosol]. Tetradecanoate transport via proton symport, periplasmatic, no gene assigned.
- L-tyrosine [extracellular space] ⇌ L-tyrosine [periplasm]. L-tyrosine diffusion extracellular to periplasm, no gene assigned.
- H+ [periplasm] + L-tyrosine [periplasm] ⇌ H+ [cytosol] + L-tyrosine [cytosol]. L-tyrosine reversible transport via proton symport, periplasmatic, no gene assigned.
- uracil [extracellular space] ⇌ uracil [periplasm]. uracil diffusion extracellular to periplasm, no gene assigned.
- H+ [periplasm] + uracil [periplasm] → H+ [cytosol] + uracil [cytosol]. uracil transport in via proton symport, periplasmatic, no gene assigned.
- L-valine [extracellular space] ⇌ L-valine [periplasm]. L-valine diffusion extracellular to periplasm, no gene assigned.
- H+ [periplasm] + L-valine [periplasm] ⇌ H+ [cytosol] + L-valine [cytosol]. L-valine reversible transport via proton symport, periplasmatic, no gene assigned.
- Sodium [periplasm] + L-valine [periplasm] → Sodium [cytosol] + L-valine [cytosol]. L-Valine Transport in via Sodium Symport, periplasmatic, no gene assigned.
- Xanthine [extracellular space] ⇌ Xanthine [periplasm]. Xanthine diffusion extracellular to periplasm, no gene assigned.
- H+ [periplasm] + Xanthine [periplasm] ⇌ H+ [cytosol] + Xanthine [cytosol]. xanthine transport in via proton symport, periplasmatic, no gene assigned.